Cysteine Metabolism in an organism or community that the file does not name
Subsystem of ModelinRefCondition_eig3p (SystemsBioinformatics/cbmpy), a genome-scale metabolic model of an organism or community that the file does not name. It holds 6 reactions.
The model file names no subsystems; reactions are grouped by the subsystem or pathway that their identifiers have in BiGG, VMH, KEGG or MetaCyc, so a group may be only a fragment of its pathway.

1. adenylyl-sulfate kinase (ADSK), EC 2.7.1.25
   ATP + Adenosine 5'-phosphosulfate -> ADP + H+ + 3'-Phosphoadenylyl sulfate  (cytosol)

2. phosphoadenylyl-sulfate reductase (thioredoxin) (PAPSR), EC 1.8.4.8
   3'-Phosphoadenylyl sulfate + Reduced thioredoxin -> 2 H+ + Adenosine 3',5'-bisphosphate + Sulfite + Oxidized thioredoxin  (cytosol)

3. 3',5'-bisphosphate nucleotidase (BPNT), EC 3.1.3.7, 3.1.3.97
   H2O + Adenosine 3',5'-bisphosphate -> Phosphate + AMP  (cytosol)

4. Alanyl aminopeptidase (cys-gly) (AMPTASECG), EC 3.4.11.1, 3.4.11.2, 3.4.11.23
   Cys-Gly + H2O -> Glycine + L-Cysteine  (cytosol)

5. cysteine transaminase (CYSTA), EC 2.6.1.1, 2.6.1.3
   2-Oxoglutarate + L-Cysteine <-> L-Glutamate + Mercaptopyruvate  (cytosol)

6. cysteine synthase (CYSS), EC 2.5.1.47, 2.5.1.65
   O-Acetyl-L-serine + Hydrogen sulfide -> H+ + Acetate + L-Cysteine  (cytosol)